Cardiolipin Biosynthesis CL(16:0/i-21:0/a-25:0/a-25:0) (SMP0209221)

Organism: Homo sapiens
Category: Metabolite Pathway / Metabolic

Description
Cardiolipin (CL) is an important component of the inner mitochondrial membrane where it constitutes about 20% of the total lipid composition. It is essential for the optimal function of numerous enzymes that are involved in mitochondrial energy metabolism (Wikipedia). Cardiolipin biosynthesis occurs mainly in the mitochondria, but there also exists an alternative synthesis route for CDP-diacylglycerol that takes place in the endoplasmic reticulum. This second route may supplement this pathway. All membrane-localized enzymes are coloured dark green in the image. First, dihydroxyacetone phosphate (or glycerone phosphate) from glycolysis is used by the cytosolic enzyme glycerol-3-phosphate dehydrogenase [NAD(+)] to synthesize sn-glycerol 3-phosphate. Second, the mitochondrial outer membrane enzyme glycerol-3-phosphate acyltransferase esterifies an acyl-group to the sn-1 position of sn-glycerol 3-phosphate to form 1-acyl-sn-glycerol 3-phosphate (lysophosphatidic acid or LPA). Third, the enzyme 1-acyl-sn-glycerol-3-phosphate acyltransferase converts LPA into phosphatidic acid (PA or 1,2-diacyl-sn-glycerol 3-phosphate) by esterifying an acyl-group to the sn-2 position of the glycerol backbone. PA is then transferred to the inner mitochondrial membrane to continue cardiolipin synthesis. Fourth, magnesium-dependent phosphatidate cytidylyltransferase catalyzes the conversion of PA into CDP-diacylglycerol. Fifth, CDP-diacylglycerol--glycerol-3-phosphate 3-phosphatidyltransferase synthesizes phosphatidylglycerophosphate (PGP). Sixth, phosphatidylglycerophosphatase and protein-tyrosine phosphatase dephosphorylates PGP to form phosphatidylglycerol (PG). Last, cardiolipin synthase catalyzes the synthesis of cardiolipin by transferring a phosphatidyl group from a second CDP-diacylglycerol to PG. It requires a divalent metal cation cofactor.

Reactions among these elements
1. Dihydroxyacetone phosphate + NADH => Glycerol 3-phosphate + NAD; catalysed by Glycerol-3-phosphate dehydrogenase [NAD(+)], cytoplasmic (GPD1)

Proteins
Glycerol-3-phosphate dehydrogenase [NAD(+)], cytoplasmic (GPD1, P21695); 1-Acyl-sn-glycerol-3-phosphate acyltransferase epsilon (AGPAT5, Q9NUQ2); Phosphatidate cytidylyltransferase 2 (CDS2, O95674); CDP-diacylglycerol--glycerol-3-phosphate 3-phosphatidyltransferase, mitochondrial (PGS1, Q32NB8); Phosphatidylglycerophosphatase and protein-tyrosine phosphatase 1 (PTPMT1, Q8WUK0); Cardiolipin synthase (CRLS1, Q9UJA2); Glycerol-3-phosphate acyltransferase

Genes in the diagram
GPAM

Metabolites
CDP-DG(a-25:0/a-25:0); Coenzyme A; Cytidine monophosphate; Cytidine triphosphate; Dihydroxyacetone phosphate; Glycerol 3-phosphate; Hydrogen Ion; Isoheneicosanoyl-CoA; LysoPA(16:0/0:0); NAD; NADH; PG(16:0/16:0); Phosphate; Pyrophosphate; Water

References
PMID 16678169, PMID 21173190, PMID 22409430, PMID 18238778, PMID 16460752, PMID 24549054, PMID 7772607, PMID 14702039, PMID 17974005